120959.22 (emmamglass/ProbioticsAndWomensHealth): Histidine metabolism
Organism: Mycobacterium kubicae
14 reactions and 32 genes.
The model file names no subsystems; reactions are grouped by the subsystem or pathway that their identifiers have in BiGG, VMH, KEGG or MetaCyc, so a group may be only a fragment of its pathway.
Identifiers like mft:XA26_02710 are KEGG genes, often of other species, which seem to stand in for this genome's matching genes.

1. Imidazole acetaldehyde:NAD+ oxidoreductase, EC 1.2.1.3
   Imidazole acetaldehyde + H2O + NAD ⇌ 4-Imidazoleacetate + NADH + 2 H+  (cytosol)
   Genes: mft:XA26_02710 or mchi:AN480_05245 or mchi:AN480_20955 or cgd:CR3_4330 or mit:OCO_12500 or mid:MIP_07359 or mav:MAV_5147 or myo:OEM_06140 or mia:OCU_11780 or mkn:MKAN_05790 or sld:T261_0279

2. N-Methylhistamine:Oxygen Oxidoreductase (Deaminating) (Copper-Containing), EC 1.4.3.4
   3-Methylhistamine + H2O + O2 → Methylimidazoleacetaldehyde + NH3 + H2O2  (cytosol)
   Genes: scya:EJ357_38210 or mcx:BN42_41214 or mia:OCU_11590

3. 4-imidazolone-5-propanoate amidohydrolase, EC 3.5.2.7
   4-Imidazolone-5-propanoate + H2O → N-Formimino-L-glutamate  (cytosol)
   Genes: dfc:DFI_08940 or mfol:DXT68_12075

4. Phosphoribosyladenosine Triphosphate:Pyrophosphate Phosphoribosyltransferase, EC 2.4.2.17
   ATP + PRPP → PPi + H+ + Phosphoribosyl-ATP  (cytosol)
   Genes: mkn:MKAN_02295

5. Phosphoribosyl-Atp Pyrophosphatase, EC 3.6.1.31
   Phosphoribosyl-ATP + H2O → PPi + 2 H+ + Phosphoribosyl-AMP  (cytosol)
   Genes: mmm:W7S_11540

6. 1-(5-phospho-D-ribosyl)-AMP 1,6-hydrolase, EC 3.5.4.19
   Phosphoribosyl-AMP + H2O ⇌ phosphoribosylformiminoaicar-phosphate  (cytosol)
   Genes: mfj:MFLOJ_09910

7. 1-(5-Phosphoribosyl)-5-[(5-Phosphoribosylamino)Methylideneamino]Imidazole-4-Carboxamide Ketol-Isomerase, EC 5.3.1.16
   phosphoribosylformiminoaicar-phosphate ⇌ phosphoribulosylformimino-AICAR-phosphate  (cytosol)
   Genes: dau:Daud_1623

8. GLUTAMIDOTRANS-RXN, EC 2.4.2.-, 4.1.3.-, 4.3.2.10
   phosphoribulosylformimino-AICAR-phosphate + L-Glutamine → D-erythro-imidazol-glycerol-phosphate + L-Glutamate + H+ + AICAR  (cytosol)
   Genes: mcz:BN45_40073 or mfj:MFLOJ_09950

9. 5-Amino-2-oxopentanoate:2-oxoglutarate aminotransferase, EC 2.6.1.9
   imidazole acetol-phosphate + L-Glutamate ⇌ L-histidinol-phosphate + 2-Oxoglutarate  (cytosol)
   Genes: mti:MRGA423_23770 or mav:MAV_3186 or mir:OCQ_21050

10. HISTIDPHOS-RXN, EC 3.1.3.15
   H2O + L-histidinol-phosphate → L-Histidinol + Phosphate  (cytosol)
   Genes: pary:A4V02_02875 or mkn:MKAN_22365

11. Histidinol dehydrogenase, EC 1.1.1.23
   NAD + L-Histidinol ⇌ NADH + H+ + L-Histidinal  (cytosol)
   Genes: mkn:MKAN_27845

12. Histidinal dehydrogenase, EC 1.1.1.23
   L-Histidinal + H2O + NAD ⇌ NADH + 2 H+ + L-Histidine  (cytosol)
   Genes: mkn:MKAN_27845

13. S-adenosyl-L-methionine:L-histidine Nalpha-methyltransferase, EC 2.1.1.44
   L-Histidine + 3 S-Adenosyl-L-methionine ⇌ Hercynine + 3 S-Adenosyl-homocysteine + 3 H+  (cytosol)
   Genes: scl:sce7073 or mkn:MKAN_13320 or alo:CRK56189

14. D-erythro-1-(Imidazol-4-yl)glycerol 3-phosphate hydro-lyase, EC 4.2.1.19
   D-erythro-imidazol-glycerol-phosphate → H2O + imidazole acetol-phosphate  (cytosol)
   Genes: mul:MUL_1574